Metabolic pathways - Methanococcoides methylutens (part 2 of 4)
KEGG pathway mmet01100
Organism: Methanococcoides methylutens (Prokaryotes > Archaea > Methanobacteriota > Methanococcoides)
The steps and any description are KEGG's general ones. This genome's genes are matched to them by orthology.

[Adenine ribonucleotide biosynthesis, IMP => ADP,ATP (module M00049, complete in this genome)]
(1) IMP <=> N6-(1,2-Dicarboxyethyl)-AMP. GTP + IMP + L-Aspartate <=> GDP + Orthophosphate + N6-(1,2-Dicarboxyethyl)-AMP (R01135, EC 6.3.4.4). Catalysed by adenylosuccinate synthase: MCMEM_0693.
(2) N6-(1,2-Dicarboxyethyl)-AMP <=> AMP. N6-(1,2-Dicarboxyethyl)-AMP <=> Fumarate + AMP (R01083, EC 4.3.2.2). Catalysed by adenylosuccinate lyase: MCMEM_1633.
(3) AMP <=> ADP. ATP + AMP <=> 2 ADP (R00127, EC 2.7.4.3). Catalysed by adenylate kinase: MCMEM_0608; adenylate kinase: MCMEM_0512.
(4) ADP <=> ATP. ATP + NDP <=> ADP + Nucleoside triphosphate (R00331, EC 2.7.4.6). Catalysed by nucleoside-diphosphate kinase: MCMEM_0786.

[Isoleucine biosynthesis, pyruvate => 2-oxobutanoate (module M00535, complete in this genome)]
(1) Pyruvate <=> (R)-2-Methylmalate. Acetyl-CoA + Pyruvate + H2O <=> (R)-2-Methylmalate + CoA (R07399, EC 2.3.3.21). Catalysed by (R)-citramalate synthase: MCMEM_1395.
(2) (R)-2-Methylmalate <=> 2-Methylmaleate. (R)-2-Methylmalate <=> 2-Methylmaleate + H2O (R03896, EC 4.2.1.35). Catalysed by 3-isopropylmalate/(R)-2-methylmalate dehydratase large subunit: MCMEM_0112; 3-isopropylmalate/(R)-2-methylmalate dehydratase small subunit: MCMEM_2128.
(3) 2-Methylmaleate <=> D-erythro-3-Methylmalate. 2-Methylmaleate + H2O <=> D-erythro-3-Methylmalate (R03898, EC 4.2.1.35). Catalysed by 3-isopropylmalate/(R)-2-methylmalate dehydratase large subunit: MCMEM_0112; 3-isopropylmalate/(R)-2-methylmalate dehydratase small subunit: MCMEM_2128.
(4) D-erythro-3-Methylmalate <=> 2-Oxobutanoate. 2-Oxobutanoate + CO2 + NADH + H+ <=> D-erythro-3-Methylmalate + NAD+ (R00994, EC 1.1.1.85). Catalysed by 3-isopropylmalate dehydrogenase: MCMEM_2129.

[Leucine biosynthesis, 2-oxoisovalerate => 2-oxoisocaproate (module M00432, complete in this genome)]
(1) 3-Methyl-2-oxobutanoic acid + Acetyl-CoA <=> alpha-Isopropylmalate. alpha-Isopropylmalate + CoA <=> Acetyl-CoA + 3-Methyl-2-oxobutanoic acid + H2O (R01213, EC 2.3.3.13). Catalysed by 2-isopropylmalate synthase: MCMEM_0036.
(2) alpha-Isopropylmalate => (2R,3S)-3-Isopropylmalate. alpha-Isopropylmalate <=> 2-Isopropylmaleate + H2O (R03968, EC 4.2.1.33). Catalysed by 3-isopropylmalate/(R)-2-methylmalate dehydratase large subunit: MCMEM_0112; 3-isopropylmalate/(R)-2-methylmalate dehydratase small subunit: MCMEM_2128. Then: (2R,3S)-3-Isopropylmalate <=> 2-Isopropylmaleate + H2O (R04001, EC 4.2.1.33). Catalysed by 3-isopropylmalate/(R)-2-methylmalate dehydratase large subunit: MCMEM_0112; 3-isopropylmalate/(R)-2-methylmalate dehydratase small subunit: MCMEM_2128.
(3) (2R,3S)-3-Isopropylmalate <=> 4-Methyl-2-oxopentanoate. (2R,3S)-3-Isopropylmalate + NAD+ <=> (2S)-2-Isopropyl-3-oxosuccinate + NADH + H+ (R04426, EC 1.1.1.85). Catalysed by 3-isopropylmalate dehydrogenase: MCMEM_2129. Then: 4-Methyl-2-oxopentanoate + CO2 <=> (2S)-2-Isopropyl-3-oxosuccinate (R01652). Non-enzymatic.

[dTDP-L-Rha biosynthesis, Glc-1P => dTDP-L-Rha (module M00793, complete in this genome)]
(1) D-Glucose 1-phosphate <=> dTDP-glucose. dTTP + D-Glucose 1-phosphate <=> Diphosphate + dTDP-glucose (R02328, EC 2.7.7.24). Catalysed by glucose-1-phosphate thymidylyltransferase: MCMEM_0487, MCMEM_2100; UDP-N-acetylglucosamine diphosphorylase / glucose-1-phosphate thymidylyltransferase / UDP-N-acetylgalactosamine diphosphorylase / glucosamine-1-phosphate N-acetyltransferase / galactosamine-1-phosphate N-acetyltransferase: MCMEM_0484.
(2) dTDP-glucose <=> dTDP-4-oxo-6-deoxy-D-glucose. dTDP-glucose <=> dTDP-4-oxo-6-deoxy-D-glucose + H2O (R06513, EC 4.2.1.46). Catalysed by dTDP-glucose 4,6-dehydratase: MCMEM_2102.
(3) dTDP-4-oxo-6-deoxy-D-glucose <=> dTDP-4-dehydro-beta-L-rhamnose (R06514, EC 5.1.3.13). Catalysed by dTDP-4-dehydrorhamnose 3,5-epimerase: MCMEM_2103.
(4) dTDP-4-dehydro-beta-L-rhamnose <=> dTDP-L-rhamnose. dTDP-L-rhamnose + NADP+ <=> dTDP-4-dehydro-beta-L-rhamnose + NADPH + H+ (R02777, EC 1.1.1.133). Catalysed by dTDP-4-dehydrorhamnose reductase: MCMEM_2101.

[Coenzyme F430 biosynthesis, sirohydrochlorin => coenzyme F430 (module M00836, complete in this genome)]
(1) Sirohydrochlorin <=> Nickel-sirohydrochlorin. Sirohydrochlorin + Nickel(2+) <=> Nickel-sirohydrochlorin + 2 H+ (R11626, EC 4.99.1.11). Catalysed by sirohydrochlorin cobalto/nickelchelatase: MCMEM_1517.
(2) Nickel-sirohydrochlorin <=> Nickel-sirohydrochlorin a,c-diamide. Nickel-sirohydrochlorin + 2 ATP + 2 L-Glutamine + 2 H2O <=> Nickel-sirohydrochlorin a,c-diamide + 2 ADP + 2 L-Glutamate + 2 Orthophosphate (R11627, EC 6.3.5.12). Catalysed by Ni-sirohydrochlorin a,c-diamide synthase: MCMEM_1521.
(3) Nickel-sirohydrochlorin a,c-diamide <=> 15,17(3)-Seco-F430-17(3)-acid. ATP + Nickel-sirohydrochlorin a,c-diamide + 3 Reduced acceptor + H2O <=> ADP + Orthophosphate + 15,17(3)-Seco-F430-17(3)-acid + 3 Acceptor (R11628, EC 6.3.3.7). Catalysed by Ni-sirohydrochlorin a,c-diamide reductive cyclase subunit CfbC: MCMEM_1520; Ni-sirohydrochlorin a,c-diamide reductive cyclase subunit CfbD: MCMEM_1519.
(4) 15,17(3)-Seco-F430-17(3)-acid <=> Coenzyme F430. 15,17(3)-Seco-F430-17(3)-acid + ATP <=> Coenzyme F430 + ADP + Orthophosphate (R11629, EC 6.4.1.9). Catalysed by coenzyme F430 synthetase: MCMEM_1518.

[UDP-GlcNAc biosynthesis, prokaryotes, Fru-6P => UDP-GlcNAc (module M00909, complete in this genome)]
(1) D-Fructose 6-phosphate <=> D-Glucosamine 6-phosphate. L-Glutamine + D-Fructose 6-phosphate <=> L-Glutamate + D-Glucosamine 6-phosphate (R00768, EC 2.6.1.16). Catalysed by glutamine---fructose-6-phosphate transaminase (isomerizing): MCMEM_0486.
(2) D-Glucosamine 6-phosphate <=> alpha-D-Glucosamine 1-phosphate. alpha-D-Glucosamine 1-phosphate <=> D-Glucosamine 6-phosphate (R02060, EC 5.4.2.10). Catalysed by phosphoglucosamine mutase: MCMEM_0485.
(3) alpha-D-Glucosamine 1-phosphate <=> N-Acetyl-alpha-D-glucosamine 1-phosphate. Acetyl-CoA + alpha-D-Glucosamine 1-phosphate <=> CoA + N-Acetyl-alpha-D-glucosamine 1-phosphate (R05332, EC 2.3.1.157). Catalysed by UDP-N-acetylglucosamine diphosphorylase / glucose-1-phosphate thymidylyltransferase / UDP-N-acetylgalactosamine diphosphorylase / glucosamine-1-phosphate N-acetyltransferase / galactosamine-1-phosphate N-acetyltransferase: MCMEM_0484.
(4) N-Acetyl-alpha-D-glucosamine 1-phosphate <=> UDP-N-acetyl-alpha-D-glucosamine. UTP + N-Acetyl-alpha-D-glucosamine 1-phosphate <=> Diphosphate + UDP-N-acetyl-alpha-D-glucosamine (R00416, EC 2.7.7.23). Catalysed by UDP-N-acetylglucosamine diphosphorylase / glucose-1-phosphate thymidylyltransferase / UDP-N-acetylgalactosamine diphosphorylase / glucosamine-1-phosphate N-acetyltransferase / galactosamine-1-phosphate N-acetyltransferase: MCMEM_0484.

[C10-C20 isoprenoid biosynthesis, bacteria (module M00364, complete in this genome)]
(1) Dimethylallyl diphosphate + Isopentenyl diphosphate <=> Geranyl diphosphate. Dimethylallyl diphosphate + Isopentenyl diphosphate <=> Diphosphate + Geranyl diphosphate (R01658, EC 2.5.1.1). Catalysed by geranylgeranyl diphosphate synthase, type I: MCMEM_0545.
(2) Geranyl diphosphate + Isopentenyl diphosphate <=> trans,trans-Farnesyl diphosphate. Geranyl diphosphate + Isopentenyl diphosphate <=> Diphosphate + trans,trans-Farnesyl diphosphate (R02003, EC 2.5.1.10). Catalysed by geranylgeranyl diphosphate synthase, type I: MCMEM_0545.
(3) trans,trans-Farnesyl diphosphate + Isopentenyl diphosphate <=> Geranylgeranyl diphosphate. trans,trans-Farnesyl diphosphate + Isopentenyl diphosphate <=> Diphosphate + Geranylgeranyl diphosphate (R02061, EC 2.5.1.29). Catalysed by geranylgeranyl diphosphate synthase, type I: MCMEM_0545.

[Proline biosynthesis, glutamate => proline (module M00015, complete in this genome)]
(1) L-Glutamate <=> L-Glutamyl 5-phosphate. ATP + L-Glutamate <=> ADP + L-Glutamyl 5-phosphate (R00239, EC 2.7.2.11). Catalysed by glutamate 5-kinase: MCMEM_0557.
(2) L-Glutamyl 5-phosphate <=> L-Glutamate 5-semialdehyde. L-Glutamate 5-semialdehyde + Orthophosphate + NADP+ <=> L-Glutamyl 5-phosphate + NADPH + H+ (R03313, EC 1.2.1.41). Catalysed by glutamate-5-semialdehyde dehydrogenase: MCMEM_0558.
(3) L-Glutamate 5-semialdehyde <=> (S)-1-Pyrroline-5-carboxylate. L-Glutamate 5-semialdehyde <=> (S)-1-Pyrroline-5-carboxylate + H2O (R03314). Non-enzymatic.
(4) (S)-1-Pyrroline-5-carboxylate <=> L-Proline. L-Proline + NADP+ <=> (S)-1-Pyrroline-5-carboxylate + NADPH + H+ (R01251, EC 1.5.1.2). Catalysed by pyrroline-5-carboxylate reductase: MCMEM_0308.

[Acetyl-CoA pathway, CO2 => acetyl-CoA (module M00422, complete in this genome)]
(1) CO2 <=> CO. CO + H2O + 2 Oxidized ferredoxin <=> CO2 + 2 Reduced ferredoxin + 2 H+ (R07157, EC 1.2.7.4). Catalysed by anaerobic carbon-monoxide dehydrogenase, CODH/ACS complex subunit alpha: MCMEM_0990; anaerobic carbon-monoxide dehydrogenase, CODH/ACS complex subunit epsilon: MCMEM_0991.
(2) CO <=> Acetyl-CoA. Reaction R09096 (MCMEM_0992, MCMEM_0994, MCMEM_0995), as in step 3 of module M00357. Alternatively: Acetyl-CoA + Tetrahydrosarcinapterin <=> CoA + 5-Methyl-H4SPT + CO (R10219). Catalysed by acetyl-CoA decarbonylase/synthase, CODH/ACS complex subunit beta: MCMEM_0992; acetyl-CoA decarbonylase/synthase, CODH/ACS complex subunit delta: MCMEM_0994; acetyl-CoA decarbonylase/synthase, CODH/ACS complex subunit gamma: MCMEM_0995.

[Pentose phosphate pathway, archaea, fructose-6P => ribose-5P (module M00580, complete in this genome)]
(1) D-Fructose 6-phosphate <=> D-arabino-Hex-3-ulose 6-phosphate. D-arabino-Hex-3-ulose 6-phosphate <=> D-Fructose 6-phosphate (R05339, EC 5.3.1.27). Catalysed by 6-phospho-3-hexuloisomerase: MCMEM_0118; 3-hexulose-6-phosphate synthase / 6-phospho-3-hexuloisomerase: MCMEM_0644.
(2) D-arabino-Hex-3-ulose 6-phosphate <=> D-Ribulose 5-phosphate. D-Ribulose 5-phosphate + Formaldehyde <=> D-arabino-Hex-3-ulose 6-phosphate (R05338, EC 4.1.2.43). Catalysed by bifunctional enzyme Fae/Hps: MCMEM_0222; 3-hexulose-6-phosphate synthase / 6-phospho-3-hexuloisomerase: MCMEM_0644.
(3) D-Ribulose 5-phosphate <=> D-Ribose 5-phosphate. D-Ribose 5-phosphate <=> D-Ribulose 5-phosphate (R01056, EC 5.3.1.6). Catalysed by ribose 5-phosphate isomerase A: MCMEM_1058.

[Arginine biosynthesis, ornithine => arginine (module M00844, complete in this genome)]
(1) Carbamoyl phosphate + L-Ornithine <=> L-Citrulline. Carbamoyl phosphate + L-Ornithine <=> Orthophosphate + L-Citrulline (R01398, EC 2.1.3.3). Catalysed by ornithine carbamoyltransferase: MCMEM_1533.
(2) L-Citrulline + L-Aspartate <=> N-(L-Arginino)succinate. ATP + L-Citrulline + L-Aspartate <=> AMP + Diphosphate + N-(L-Arginino)succinate (R01954, EC 6.3.4.5). Catalysed by argininosuccinate synthase: MCMEM_1372.
(3) N-(L-Arginino)succinate <=> L-Arginine + Fumarate. N-(L-Arginino)succinate <=> Fumarate + L-Arginine (R01086, EC 4.3.2.1). Catalysed by argininosuccinate lyase: MCMEM_1506.

[Heme biosynthesis, archaea, siroheme => heme (module M00847, complete in this genome)]
(1) Siroheme <=> 12,18-Didecarboxysiroheme. Siroheme <=> 12,18-Didecarboxysiroheme + 2 CO2 (R12000, EC 4.1.1.111). Catalysed by siroheme decarboxylase: MCMEM_1683, MCMEM_1684.
(2) 12,18-Didecarboxysiroheme <=> Fe-coproporphyrin III (R12001). Catalysed by Fe-coproporphyrin III synthase: MCMEM_1578.
(3) Fe-coproporphyrin III <=> Heme. Fe-coproporphyrin III + 2 S-Adenosyl-L-methionine <=> Heme + 2 CO2 + 2 5'-Deoxyadenosine + 2 L-Methionine (R12002, EC 1.3.98.6). Catalysed by AdoMet-dependent heme synthase: MCMEM_1685.

[GDP-Man biosynthesis, Fru-6P => GDP-Man (module M01000, complete in this genome)]
(1) D-Fructose 6-phosphate <=> D-Mannose 6-phosphate. D-Mannose 6-phosphate <=> D-Fructose 6-phosphate (R00772, EC 5.3.1.8). Catalysed by mannose-1-phosphate guanylyltransferase / mannose-6-phosphate isomerase: MCMEM_2114.
(2) D-Mannose 6-phosphate <=> D-Mannose 1-phosphate (R01818, EC 5.4.2.8). Catalysed by phosphomannomutase / phosphoglucomutase: MCMEM_0312.
(3) D-Mannose 1-phosphate <=> GDP-mannose. GTP + D-Mannose 1-phosphate <=> Diphosphate + GDP-mannose (R00885, EC 2.7.7.13). Catalysed by mannose-1-phosphate guanylyltransferase: MCMEM_0402; mannose-1-phosphate guanylyltransferase / mannose-6-phosphate isomerase: MCMEM_2114.

[CAM (Crassulacean acid metabolism), dark (module M00168, complete in this genome)]
(1) Phosphoenolpyruvate + CO2 <=> Oxaloacetate. Orthophosphate + Oxaloacetate <=> H2O + Phosphoenolpyruvate + CO2 (R00345, EC 4.1.1.31). Catalysed by phosphoenolpyruvate carboxylase: MCMEM_2130.
(2) Oxaloacetate <=> (S)-Malate. (S)-Malate + NAD+ <=> Oxaloacetate + NADH + H+ (R00342, EC 1.1.1.37). Catalysed by malate dehydrogenase: MCMEM_1393.

[Reductive citrate cycle (Arnon-Buchanan cycle) (module M00173, partly present)]
(1) Acetyl-CoA <=> Pyruvate. 2 Reduced ferredoxin + Acetyl-CoA + CO2 + 2 H+ <=> 2 Oxidized ferredoxin + Pyruvate + CoA (R01196, EC 1.2.7.1, 1.2.7.11). Catalysed by pyruvate ferredoxin oxidoreductase alpha subunit: MCMEM_0347, MCMEM_1237; pyruvate ferredoxin oxidoreductase beta subunit: MCMEM_0348, MCMEM_1236; pyruvate ferredoxin oxidoreductase delta subunit: MCMEM_0346; pyruvate ferredoxin oxidoreductase gamma subunit: MCMEM_0345, MCMEM_1238; 2-oxoglutarate/2-oxoacid ferredoxin oxidoreductase subunit alpha: MCMEM_1284; 2-oxoglutarate/2-oxoacid ferredoxin oxidoreductase subunit beta: MCMEM_1283.
(2) Pyruvate <=> Phosphoenolpyruvate. ATP + Pyruvate + H2O <=> AMP + Phosphoenolpyruvate + Orthophosphate (R00199, EC 2.7.9.2). Catalysed by pyruvate, water dikinase: MCMEM_0931, MCMEM_1367. Alternatively: ATP + Pyruvate + Orthophosphate <=> AMP + Phosphoenolpyruvate + Diphosphate (R00206, EC 2.7.9.1). Catalysed by pyruvate, orthophosphate dikinase: MCMEM_1468.
(3) Phosphoenolpyruvate <=> Oxaloacetate. Reaction R00345 (MCMEM_2130), as in step 1 of module M00168.
Alternative to steps 2-3: Pyruvate <=> Oxaloacetate. ATP + Pyruvate + HCO3- <=> ADP + Orthophosphate + Oxaloacetate (R00344, EC 6.4.1.1). Catalysed by pyruvate carboxylase subunit A: MCMEM_0568; pyruvate carboxylase subunit B: MCMEM_0567.
(4) Oxaloacetate <=> (S)-Malate. Reaction R00342 (MCMEM_1393), as in step 2 of module M00168.
(5) (S)-Malate <=> Fumarate. (S)-Malate <=> Fumarate + H2O (R01082, EC 4.2.1.2). Catalysed by fumarate hydratase subunit alpha: MCMEM_0879; fumarate hydratase subunit beta: MCMEM_0878.
(6) Fumarate <=> Succinate. Quinone + Succinate <=> Hydroquinone + Fumarate (R02164, EC 1.3.5.1). Catalysed by succinate dehydrogenase flavoprotein subunit: MCMEM_0722; succinate dehydrogenase iron-sulfur subunit: MCMEM_0721.
(7) Succinate <=> Succinyl-CoA. Reaction R00405. No gene is listed for this step.
(8) Succinyl-CoA <=> 2-Oxoglutarate. 2 Reduced ferredoxin + Succinyl-CoA + CO2 + 2 H+ <=> 2 Oxidized ferredoxin + 2-Oxoglutarate + CoA (R01197, EC 1.2.7.11, 1.2.7.3). Catalysed by 2-oxoglutarate/2-oxoacid ferredoxin oxidoreductase subunit alpha: MCMEM_1284; 2-oxoglutarate/2-oxoacid ferredoxin oxidoreductase subunit beta: MCMEM_1283.
(9) 2-Oxoglutarate <=> Isocitrate. Reaction R00267 (MCMEM_1609), as in step 3 of module M00010.
(10) Isocitrate <=> cis-Aconitate. Reaction R01900 (MCMEM_1286), as in step 2 of module M00010.
(11) cis-Aconitate <=> Citrate. Reaction R01325 (MCMEM_1286), as in step 2 of module M00010.
(12) Citrate <=> (3S)-Citryl-CoA. Reaction R01322. No gene is listed for this step.
(13) (3S)-Citryl-CoA <=> Oxaloacetate + Acetyl-CoA. Reaction R00354. No gene is listed for this step.

[Cobalamin biosynthesis, anaerobic, uroporphyrinogen III => sirohydrochlorin => cobyrinate a,c-diamide (module M00924, partly present)]
(1) Uroporphyrinogen III <=> Precorrin 2. 2 S-Adenosyl-L-methionine + Uroporphyrinogen III <=> 2 S-Adenosyl-L-homocysteine + Precorrin 2 (R03194, EC 2.1.1.107). Catalysed by uroporphyrin-III C-methyltransferase: MCMEM_1580.
(2) Precorrin 2 <=> Sirohydrochlorin. Precorrin 2 + NAD+ <=> Sirohydrochlorin + NADH + H+ (R03947, EC 1.3.1.76). Catalysed by precorrin-2 dehydrogenase: MCMEM_1682.
(3) Sirohydrochlorin <=> Cobalt-sirohydrochlorin. Sirohydrochlorin + Cobalt ion <=> Cobalt-sirohydrochlorin + 2 H+ (R05807, EC 4.99.1.3). Catalysed by sirohydrochlorin cobalto/nickelchelatase: MCMEM_1517.
(4) Cobalt-sirohydrochlorin <=> Cobalt-factor III. Cobalt-sirohydrochlorin + S-Adenosyl-L-methionine <=> Cobalt-factor III + S-Adenosyl-L-homocysteine (R05808, EC 2.1.1.151). Catalysed by precorrin-2/cobalt-factor-2 C20-methyltransferase: MCMEM_0505.
(5) Cobalt-factor III <=> Cobalt-precorrin 4. S-Adenosyl-L-methionine + Cobalt-factor III + Reduced acceptor <=> S-Adenosyl-L-homocysteine + Cobalt-precorrin 4 + Acceptor (R11580, EC 2.1.1.272). Catalysed by precorrin-3B C17-methyltransferase / cobalt-factor III methyltransferase: MCMEM_0501.
(6) Cobalt-precorrin 4 <=> Cobalt-precorrin 5A. Cobalt-precorrin 4 + S-Adenosyl-L-methionine <=> Cobalt-precorrin 5A + S-Adenosyl-L-homocysteine (R05810, EC 2.1.1.271). Catalysed by precorrin-4/cobalt-precorrin-4 C11-methyltransferase: MCMEM_0504.
(7) Cobalt-precorrin 5A <=> Cobalt-precorrin 5B. Cobalt-precorrin 5A + H2O <=> Cobalt-precorrin 5B + Acetaldehyde (R07772, EC 3.7.1.12). Catalysed by cobalt-precorrin 5A hydrolase: MCMEM_0502, MCMEM_0503.
(8) Cobalt-precorrin 5B <=> Cobalt-precorrin 6. Cobalt-precorrin 5B + S-Adenosyl-L-methionine <=> Cobalt-precorrin 6 + S-Adenosyl-L-homocysteine (R07773, EC 2.1.1.195). Catalysed by cobalt-precorrin-5B (C1)-methyltransferase: MCMEM_2183.
(9) Cobalt-precorrin 6 <=> Cobalt-dihydro-precorrin 6. Reaction R05812. No gene is listed for this step.
(10) Cobalt-dihydro-precorrin 6 <=> Cobalt-precorrin 7. Cobalt-dihydro-precorrin 6 + S-Adenosyl-L-methionine <=> Cobalt-precorrin 7 + S-Adenosyl-L-homocysteine + CO2 (R07774, EC 2.1.1.196). Catalysed by cobalt-precorrin-6B (C15)-methyltransferase: MCMEM_0506.
(11) Cobalt-precorrin 7 <=> Cobalt-precorrin 8. Cobalt-precorrin 7 + S-Adenosyl-L-methionine <=> Cobalt-precorrin 8 + S-Adenosyl-L-homocysteine (R07775, EC 2.1.1.289). Catalysed by cobalt-precorrin-7 (C5)-methyltransferase: MCMEM_2182.
(12) Cobalt-precorrin 8 <=> Cobyrinate (R05814, EC 5.4.99.60). Catalysed by precorrin-8X/cobalt-precorrin-8 methylmutase: MCMEM_0500.
(13) Cobyrinate <=> Cob(II)yrinate a,c diamide. Cobyrinate + 2 L-Glutamine + 2 ATP + 2 H2O <=> Cob(II)yrinate a,c diamide + 2 L-Glutamate + 2 ADP + 2 Orthophosphate (R05815, EC 6.3.5.11). Catalysed by cobyrinic acid a,c-diamide synthase: MCMEM_0367.

[De novo purine biosynthesis, PRPP + glutamine => IMP (module M00048, partly present)]
(1) 5-Phospho-alpha-D-ribose 1-diphosphate + L-Glutamine <=> 5-Phosphoribosylamine. 5-Phosphoribosylamine + Diphosphate + L-Glutamate <=> L-Glutamine + 5-Phospho-alpha-D-ribose 1-diphosphate + H2O (R01072, EC 2.4.2.14). Catalysed by amidophosphoribosyltransferase: MCMEM_0356.
(2) 5-Phosphoribosylamine <=> 5'-Phosphoribosylglycinamide. ATP + 5-Phosphoribosylamine + Glycine <=> ADP + Orthophosphate + 5'-Phosphoribosylglycinamide (R04144, EC 6.3.4.13). Catalysed by phosphoribosylamine---glycine ligase: MCMEM_1532.
(3) 5'-Phosphoribosylglycinamide <=> 5'-Phosphoribosyl-N-formylglycinamide. 10-Formyltetrahydrofolate + 5'-Phosphoribosylglycinamide <=> Tetrahydrofolate + 5'-Phosphoribosyl-N-formylglycinamide (R04325, EC 2.1.2.2). Catalysed by phosphoribosylglycinamide formyltransferase 1: MCMEM_0063.
(4) 5'-Phosphoribosyl-N-formylglycinamide <=> 2-(Formamido)-N1-(5'-phosphoribosyl)acetamidine. ATP + 5'-Phosphoribosyl-N-formylglycinamide + L-Glutamine + H2O <=> ADP + Orthophosphate + 2-(Formamido)-N1-(5'-phosphoribosyl)acetamidine + L-Glutamate (R04463, EC 6.3.5.3). Catalysed by phosphoribosylformylglycinamidine synthase subunit PurS: MCMEM_0892; phosphoribosylformylglycinamidine synthase subunit PurQ / glutaminase: MCMEM_0891; phosphoribosylformylglycinamidine synthase subunit PurL: MCMEM_0267.
(5) 2-(Formamido)-N1-(5'-phosphoribosyl)acetamidine <=> Aminoimidazole ribotide. ATP + 2-(Formamido)-N1-(5'-phosphoribosyl)acetamidine <=> ADP + Orthophosphate + Aminoimidazole ribotide (R04208, EC 6.3.3.1). Catalysed by phosphoribosylformylglycinamidine cyclo-ligase: MCMEM_0208.
(6) Aminoimidazole ribotide <=> 5-Carboxyamino-1-(5-phospho-D-ribosyl)imidazole. Reaction R07404. No gene is listed for this step.
(7) 5-Carboxyamino-1-(5-phospho-D-ribosyl)imidazole <=> 1-(5-Phospho-D-ribosyl)-5-amino-4-imidazolecarboxylate (R07405, EC 5.4.99.18). Catalysed by 5-(carboxyamino)imidazole ribonucleotide mutase: MCMEM_1272.
(8) 1-(5-Phospho-D-ribosyl)-5-amino-4-imidazolecarboxylate <=> 1-(5'-Phosphoribosyl)-5-amino-4-(N-succinocarboxamide)-imidazole. ATP + 1-(5-Phospho-D-ribosyl)-5-amino-4-imidazolecarboxylate + L-Aspartate <=> ADP + Orthophosphate + 1-(5'-Phosphoribosyl)-5-amino-4-(N-succinocarboxamide)-imidazole (R04591, EC 6.3.2.6). Catalysed by phosphoribosylaminoimidazole-succinocarboxamide synthase: MCMEM_0258.
(9) 1-(5'-Phosphoribosyl)-5-amino-4-(N-succinocarboxamide)-imidazole <=> 1-(5'-Phosphoribosyl)-5-amino-4-imidazolecarboxamide. 1-(5'-Phosphoribosyl)-5-amino-4-(N-succinocarboxamide)-imidazole <=> Fumarate + 1-(5'-Phosphoribosyl)-5-amino-4-imidazolecarboxamide (R04559, EC 4.3.2.2). Catalysed by adenylosuccinate lyase: MCMEM_1633.
(10) 1-(5'-Phosphoribosyl)-5-amino-4-imidazolecarboxamide <=> 1-(5'-Phosphoribosyl)-5-formamido-4-imidazolecarboxamide. 10-Formyltetrahydrofolate + 1-(5'-Phosphoribosyl)-5-amino-4-imidazolecarboxamide <=> Tetrahydrofolate + 1-(5'-Phosphoribosyl)-5-formamido-4-imidazolecarboxamide (R04560, EC 2.1.2.3). Catalysed by phosphoribosylaminoimidazolecarboxamide formyltransferase / IMP cyclohydrolase: MCMEM_0152. Alternatively: Formate + ATP + 1-(5'-Phosphoribosyl)-5-amino-4-imidazolecarboxamide <=> ADP + Orthophosphate + 1-(5'-Phosphoribosyl)-5-formamido-4-imidazolecarboxamide (R06975, EC 6.3.4.23). Catalysed by 5-formaminoimidazole-4-carboxamide-1-(beta)-D-ribofuranosyl 5'-monophosphate synthetase: MCMEM_1511, MCMEM_2123.
(11) 1-(5'-Phosphoribosyl)-5-formamido-4-imidazolecarboxamide <=> IMP. IMP + H2O <=> 1-(5'-Phosphoribosyl)-5-formamido-4-imidazolecarboxamide (R01127, EC 3.5.4.10). Catalysed by phosphoribosylaminoimidazolecarboxamide formyltransferase / IMP cyclohydrolase: MCMEM_0152.

[Histidine biosynthesis, PRPP => histidine (module M00026, partly present)]
(1) 5-Phospho-alpha-D-ribose 1-diphosphate <=> 1-(5-Phospho-D-ribosyl)-ATP. 1-(5-Phospho-D-ribosyl)-ATP + Diphosphate <=> ATP + 5-Phospho-alpha-D-ribose 1-diphosphate (R01071, EC 2.4.2.17). Catalysed by ATP phosphoribosyltransferase: MCMEM_1806.
(2) 1-(5-Phospho-D-ribosyl)-ATP <=> Phosphoribosyl-AMP. 1-(5-Phospho-D-ribosyl)-ATP + H2O <=> Phosphoribosyl-AMP + Diphosphate (R04035, EC 3.6.1.31). Catalysed by phosphoribosyl-ATP pyrophosphohydrolase: MCMEM_0114.
(3) Phosphoribosyl-AMP <=> 5-(5-Phospho-D-ribosylaminoformimino)-1-(5-phosphoribosyl)-imidazole-4-carboxamide. Phosphoribosyl-AMP + H2O <=> 5-(5-Phospho-D-ribosylaminoformimino)-1-(5-phosphoribosyl)-imidazole-4-carboxamide (R04037, EC 3.5.4.19). Catalysed by phosphoribosyl-AMP cyclohydrolase: MCMEM_0044.
(4) 5-(5-Phospho-D-ribosylaminoformimino)-1-(5-phosphoribosyl)-imidazole-4-carboxamide <=> N-(5'-Phospho-D-1'-ribulosylformimino)-5-amino-1-(5''-phospho-D-ribosyl)-4-imidazolecarboxamide (R04640, EC 5.3.1.16). Catalysed by phosphoribosylformimino-5-aminoimidazole carboxamide ribotide isomerase: MCMEM_1807, MCMEM_2156.
(5) N-(5'-Phospho-D-1'-ribulosylformimino)-5-amino-1-(5''-phospho-D-ribosyl)-4-imidazolecarboxamide <=> D-erythro-1-(Imidazol-4-yl)glycerol 3-phosphate. N-(5'-Phospho-D-1'-ribulosylformimino)-5-amino-1-(5''-phospho-D-ribosyl)-4-imidazolecarboxamide + L-Glutamine <=> D-erythro-1-(Imidazol-4-yl)glycerol 3-phosphate + 1-(5'-Phosphoribosyl)-5-amino-4-imidazolecarboxamide + L-Glutamate (R04558, EC 4.3.2.10). Catalysed by imidazole glycerol-phosphate synthase subunit HisF: MCMEM_0090; imidazole glycerol-phosphate synthase subunit HisH: MCMEM_0052.
(6) D-erythro-1-(Imidazol-4-yl)glycerol 3-phosphate <=> 3-(Imidazol-4-yl)-2-oxopropyl phosphate. D-erythro-1-(Imidazol-4-yl)glycerol 3-phosphate <=> 3-(Imidazol-4-yl)-2-oxopropyl phosphate + H2O (R03457, EC 4.2.1.19). Catalysed by imidazoleglycerol-phosphate dehydratase: MCMEM_1808.
(7) 3-(Imidazol-4-yl)-2-oxopropyl phosphate <=> L-Histidinol phosphate. L-Histidinol phosphate + 2-Oxoglutarate <=> 3-(Imidazol-4-yl)-2-oxopropyl phosphate + L-Glutamate (R03243, EC 2.6.1.9). Catalysed by histidinol-phosphate aminotransferase: MCMEM_0379.
(8) L-Histidinol phosphate <=> L-Histidinol. Reaction R03013. No gene is listed for this step.
(9) L-Histidinol <=> L-Histidinal. L-Histidinol + NAD+ <=> L-Histidinal + NADH + H+ (R03012, EC 1.1.1.23). Catalysed by histidinol dehydrogenase: MCMEM_1582.
(10) L-Histidinal <=> L-Histidine. L-Histidinal + H2O + NAD+ <=> L-Histidine + NADH + H+ (R01163, EC 1.1.1.23). Catalysed by histidinol dehydrogenase: MCMEM_1582.

[Reductive pentose phosphate cycle (Calvin cycle) (module M00165, partly present)]
(1) CO2 + D-Ribulose 1,5-bisphosphate <=> 3-Phospho-D-glycerate. D-Ribulose 1,5-bisphosphate + CO2 + H2O <=> 2 3-Phospho-D-glycerate (R00024, EC 4.1.1.39). Catalysed by ribulose-bisphosphate carboxylase large chain: MCMEM_1180.
(2) 3-Phospho-D-glycerate <=> 3-Phospho-D-glyceroyl phosphate. Reaction R01512 (MCMEM_1837), as in step 7 of module M00001.
(3) 3-Phospho-D-glyceroyl phosphate <=> D-Glyceraldehyde 3-phosphate. Reaction R01061 (MCMEM_0983), as in step 6 of module M00001. Alternatively: Reaction R01063 (MCMEM_0983), as in step 6 of module M00001.
(4) D-Glyceraldehyde 3-phosphate <=> Glycerone phosphate. Reaction R01015 (MCMEM_0223), as in step 5 of module M00001.
(5) D-Glyceraldehyde 3-phosphate + Glycerone phosphate <=> D-Fructose 1,6-bisphosphate. Reaction R01068 (MCMEM_0194, MCMEM_0229, MCMEM_1419), as in step 4 of module M00001.
(6) D-Fructose 1,6-bisphosphate <=> D-Fructose 6-phosphate. D-Fructose 1,6-bisphosphate + H2O <=> D-Fructose 6-phosphate + Orthophosphate (R00762, EC 3.1.3.11). Catalysed by fructose-1,6-bisphosphatase II: MCMEM_1843.
(7) D-Fructose 6-phosphate + D-Glyceraldehyde 3-phosphate <=> D-Erythrose 4-phosphate + D-Xylulose 5-phosphate. Reaction R01067. No gene is listed for this step.
(8) D-Erythrose 4-phosphate + Glycerone phosphate <=> Sedoheptulose 1,7-bisphosphate. Sedoheptulose 1,7-bisphosphate <=> Glycerone phosphate + D-Erythrose 4-phosphate (R01829, EC 4.1.2.13). Catalysed by fructose-bisphosphate aldolase, class II: MCMEM_0194.
(9) From the product of step 7: D-Erythrose 4-phosphate + D-Fructose 6-phosphate <=> Sedoheptulose 7-phosphate + D-Glyceraldehyde 3-phosphate. Reaction R08575. No gene is listed for this step.
(10) From the product of step 8: Sedoheptulose 1,7-bisphosphate <=> Sedoheptulose 7-phosphate. Reaction R01845. No gene is listed for this step.
(11) Sedoheptulose 7-phosphate + D-Glyceraldehyde 3-phosphate <=> D-Ribose 5-phosphate + D-Xylulose 5-phosphate. Reaction R01641. No gene is listed for this step.
(12) D-Ribose 5-phosphate <=> D-Ribulose 5-phosphate. Reaction R01056 (MCMEM_1058), as in step 3 of module M00580.
(13) From the product of step 11: D-Xylulose 5-phosphate <=> D-Ribulose 5-phosphate. Reaction R01529. No gene is listed for this step.
(14) D-Ribulose 5-phosphate <=> D-Ribulose 1,5-bisphosphate. Reaction R01523. No gene is listed for this step.

[Lysine biosynthesis, DAP aminotransferase pathway, aspartate => lysine (module M00527, partly present)]
(1) L-Aspartate <=> 4-Phospho-L-aspartate. ATP + L-Aspartate <=> ADP + 4-Phospho-L-aspartate (R00480, EC 2.7.2.4). Catalysed by aspartate kinase: MCMEM_0209.
(2) 4-Phospho-L-aspartate <=> L-Aspartate 4-semialdehyde. L-Aspartate 4-semialdehyde + Orthophosphate + NADP+ <=> 4-Phospho-L-aspartate + NADPH + H+ (R02291, EC 1.2.1.11). Catalysed by aspartate-semialdehyde dehydrogenase: MCMEM_0146.
(3) L-Aspartate 4-semialdehyde <=> (2S,4S)-4-Hydroxy-2,3,4,5-tetrahydrodipicolinate. L-Aspartate 4-semialdehyde + Pyruvate <=> (2S,4S)-4-Hydroxy-2,3,4,5-tetrahydrodipicolinate + H2O (R10147, EC 4.3.3.7). Catalysed by 4-hydroxy-tetrahydrodipicolinate synthase: MCMEM_0650.
(4) (2S,4S)-4-Hydroxy-2,3,4,5-tetrahydrodipicolinate <=> 2,3,4,5-Tetrahydrodipicolinate. 2,3,4,5-Tetrahydrodipicolinate + NAD+ + H2O <=> (2S,4S)-4-Hydroxy-2,3,4,5-tetrahydrodipicolinate + NADH + H+ (R04198, EC 1.17.1.8). Catalysed by 4-hydroxy-tetrahydrodipicolinate reductase: MCMEM_0649. Alternatively: 2,3,4,5-Tetrahydrodipicolinate + NADP+ + H2O <=> (2S,4S)-4-Hydroxy-2,3,4,5-tetrahydrodipicolinate + NADPH + H+ (R04199, EC 1.17.1.8). Catalysed by 4-hydroxy-tetrahydrodipicolinate reductase: MCMEM_0649.
(5) 2,3,4,5-Tetrahydrodipicolinate <=> LL-2,6-Diaminoheptanedioate. LL-2,6-Diaminoheptanedioate + 2-Oxoglutarate <=> 2,3,4,5-Tetrahydrodipicolinate + L-Glutamate + H2O (R07613, EC 2.6.1.83). Catalysed by LL-diaminopimelate aminotransferase: MCMEM_1499.
(6) LL-2,6-Diaminoheptanedioate <=> meso-2,6-Diaminoheptanedioate. Reaction R02735. No gene is listed for this step.
(7) meso-2,6-Diaminoheptanedioate <=> L-Lysine. meso-2,6-Diaminoheptanedioate <=> L-Lysine + CO2 (R00451, EC 4.1.1.20). Catalysed by diaminopimelate decarboxylase: MCMEM_1298.

[Heme biosynthesis, plants and bacteria, glutamate => heme (module M00121, partly present)]
(1) L-Glutamate <=> L-Glutamyl-tRNA(Glu). tRNA(Glu) + L-Glutamate + ATP <=> L-Glutamyl-tRNA(Glu) + Diphosphate + AMP (R05578, EC 6.1.1.17). Catalysed by glutamyl-tRNA synthetase: MCMEM_0478.
(2) L-Glutamyl-tRNA(Glu) <=> (S)-4-Amino-5-oxopentanoate. L-Glutamyl-tRNA(Glu) + NADPH + H+ <=> (S)-4-Amino-5-oxopentanoate + tRNA(Glu) + NADP+ (R04109, EC 1.2.1.70). Catalysed by glutamyl-tRNA reductase: MCMEM_1681.
(3) (S)-4-Amino-5-oxopentanoate <=> 5-Aminolevulinate. 5-Aminolevulinate <=> (S)-4-Amino-5-oxopentanoate (R02272, EC 5.4.3.8). Catalysed by glutamate-1-semialdehyde 2,1-aminomutase: MCMEM_1679.
(4) 5-Aminolevulinate <=> Porphobilinogen. 2 5-Aminolevulinate <=> Porphobilinogen + 2 H2O (R00036, EC 4.2.1.24). Catalysed by porphobilinogen synthase: MCMEM_1680.
(5) Porphobilinogen <=> Hydroxymethylbilane. 4 Porphobilinogen + H2O <=> Hydroxymethylbilane + 4 Ammonia (R00084, EC 2.5.1.61). Catalysed by hydroxymethylbilane synthase: MCMEM_1678.
(6) Hydroxymethylbilane <=> Uroporphyrinogen III. Hydroxymethylbilane <=> Uroporphyrinogen III + H2O (R03165, EC 4.2.1.75). Catalysed by uroporphyrinogen-III synthase: MCMEM_1579.
(7) Uroporphyrinogen III <=> Coproporphyrinogen III. Uroporphyrinogen III <=> Coproporphyrinogen III + 4 CO2 (R03197, EC 4.1.1.37). Catalysed by uroporphyrinogen decarboxylase: MCMEM_0809, MCMEM_1612.
(8) Coproporphyrinogen III <=> Protoporphyrinogen IX. Reaction R03220 or R06895. No gene is listed for this step.
(9) Protoporphyrinogen IX <=> Protoporphyrin. Reaction R03222 or R09489 or R12605. No gene is listed for this step.
(10) Protoporphyrin <=> Heme. Reaction R00310. No gene is listed for this step.

[Cobalamin biosynthesis, aerobic, uroporphyrinogen III => precorrin 2 => cobyrinate a,c-diamide (module M00925, partly present)]
(1) Uroporphyrinogen III <=> Precorrin 2. Reaction R03194 (MCMEM_1580), as in step 1 of module M00924.
(2) Precorrin 2 <=> Precorrin 3A. S-Adenosyl-L-methionine + Precorrin 2 <=> S-Adenosyl-L-homocysteine + Precorrin 3A + H+ (R03948, EC 2.1.1.130). Catalysed by precorrin-2/cobalt-factor-2 C20-methyltransferase: MCMEM_0505.
(3) Precorrin 3A <=> Precorrin 3B. Reaction R05217. No gene is listed for this step.
(4) Precorrin 3B <=> Precorrin 4. S-Adenosyl-L-methionine + Precorrin 3B <=> S-Adenosyl-L-homocysteine + Precorrin 4 (R05180, EC 2.1.1.131). Catalysed by precorrin-3B C17-methyltransferase / cobalt-factor III methyltransferase: MCMEM_0501.
(5) Precorrin 4 <=> Precorrin 5. S-Adenosyl-L-methionine + Precorrin 4 <=> S-Adenosyl-L-homocysteine + Precorrin 5 (R05181, EC 2.1.1.133). Catalysed by precorrin-4/cobalt-precorrin-4 C11-methyltransferase: MCMEM_0504.
(6) Precorrin 5 <=> Precorrin 6X. Reaction R05219. No gene is listed for this step.
(7) Precorrin 6X <=> Precorrin 6Y. Reaction R05150. No gene is listed for this step.
(8) Precorrin 6Y <=> Precorrin 8X. Reaction R05149. No gene is listed for this step.
(9) Precorrin 8X <=> Hydrogenobyrinate (R05177, EC 5.4.99.61). Catalysed by precorrin-8X/cobalt-precorrin-8 methylmutase: MCMEM_0500.
(10) Hydrogenobyrinate <=> Hydrogenobyrinate a,c diamide. Hydrogenobyrinate + 2 L-Glutamine + 2 ATP + 2 H2O <=> Hydrogenobyrinate a,c diamide + 2 Orthophosphate + 2 L-Glutamate + 2 ADP (R05224, EC 6.3.5.9). Catalysed by cobyrinic acid a,c-diamide synthase: MCMEM_0367.
(11) Hydrogenobyrinate a,c diamide <=> Cob(II)yrinate a,c diamide. Hydrogenobyrinate a,c diamide + Cobalt ion + ATP + H2O <=> Cob(II)yrinate a,c diamide + Orthophosphate + ADP + H+ (R05227, EC 6.6.1.2). Catalysed by cobaltochelatase CobN: MCMEM_0408.

[NAD biosynthesis, aspartate => quinolinate => NAD (module M00115, partly present)]
(1) L-Aspartate <=> Iminoaspartate. L-Aspartate + NAD+ <=> Iminoaspartate + NADH + H+ (R07410, EC 1.4.1.21). Catalysed by aspartate dehydrogenase: MCMEM_2162. Alternatively: L-Aspartate + NADP+ <=> Iminoaspartate + NADPH + H+ (R07407, EC 1.4.1.21). Catalysed by aspartate dehydrogenase: MCMEM_2162.
(2) Iminoaspartate <=> Quinolinate. Quinolinate + 2 H2O + Orthophosphate <=> Iminoaspartate + Glycerone phosphate (R04292, EC 2.5.1.72). Catalysed by quinolinate synthase: MCMEM_1085, MCMEM_2161.
(3) Quinolinate <=> Nicotinate D-ribonucleotide. Nicotinate D-ribonucleotide + Diphosphate + CO2 <=> Quinolinate + 5-Phospho-alpha-D-ribose 1-diphosphate (R03348, EC 2.4.2.19). Catalysed by nicotinate-nucleotide pyrophosphorylase (carboxylating): MCMEM_0869, MCMEM_2163.
(4) Nicotinate D-ribonucleotide <=> Deamino-NAD+. ATP + Nicotinate D-ribonucleotide <=> Diphosphate + Deamino-NAD+ (R03005, EC 2.7.7.1). Catalysed by nicotinamide-nucleotide adenylyltransferase: MCMEM_0515.
(5) Deamino-NAD+ <=> NAD+. ATP + Deamino-NAD+ + Ammonia <=> AMP + Diphosphate + NAD+ (R00189, EC 6.3.1.5). Catalysed by NAD+ synthase: MCMEM_0060, MCMEM_1391.

[Methionine biosynthesis, aspartate => homoserine => methionine (module M00017, partly present)]
(1) L-Aspartate <=> 4-Phospho-L-aspartate. Reaction R00480 (MCMEM_0209), as in step 1 of module M00527.
(2) 4-Phospho-L-aspartate <=> L-Aspartate 4-semialdehyde. Reaction R02291 (MCMEM_0146), as in step 2 of module M00527.
(3) L-Aspartate 4-semialdehyde <=> L-Homoserine. L-Homoserine + NAD+ <=> L-Aspartate 4-semialdehyde + NADH + H+ (R01773, EC 1.1.1.3). Catalysed by homoserine dehydrogenase: MCMEM_1589. Alternatively: L-Homoserine + NADP+ <=> L-Aspartate 4-semialdehyde + NADPH + H+ (R01775, EC 1.1.1.3). Catalysed by homoserine dehydrogenase: MCMEM_1589.
(4) L-Homoserine <=> O-Succinyl-L-homoserine. Succinyl-CoA + L-Homoserine <=> CoA + O-Succinyl-L-homoserine (R01777, EC 2.3.1.46). Catalysed by homoserine O-acetyltransferase/O-succinyltransferase: MCMEM_0930.
(5) O-Succinyl-L-homoserine <=> L-Cystathionine. Reaction R03260. No gene is listed for this step.
(6) From the product of step 3: L-Homoserine <=> O-Phospho-L-homoserine. Reaction R01771. No gene is listed for this step.
(7) O-Phospho-L-homoserine <=> L-Cystathionine. Reaction R13363. No gene is listed for this step.
(8) L-Cystathionine <=> L-Homocysteine. Reaction R01286. No gene is listed for this step.
(9) L-Homocysteine <=> L-Methionine. 5-Methyltetrahydropteroyltri-L-glutamate + L-Homocysteine <=> Tetrahydropteroyltri-L-glutamate + L-Methionine (R04405, EC 2.1.1.14). Catalysed by 5-methyltetrahydropteroyltriglutamate--homocysteine methyltransferase: MCMEM_0011.

[Coenzyme A biosynthesis, archaea, 2-oxoisovalerate => 4-phosphopantoate => CoA (module M00914, partly present)]
(1) 3-Methyl-2-oxobutanoic acid <=> 2-Dehydropantoate. Reaction R01226. No gene is listed for this step.
